One subsystem of 28188.26 (emmamglass/PATHGENN), a genome-scale metabolic model of Capnocytophaga canimorsus: 6 reactions and 7 genes.
The model file names no subsystems; reactions are grouped by the subsystem or pathway that their identifiers have in BiGG, VMH, KEGG or MetaCyc, so a group may be only a fragment of its pathway.
The model names genes by KEGG entries, such as ccm:Ccan_19670. These are probably homologs, not this organism's own genes.

1. 5-fluorouridine:phosphate alpha-D-ribosyltransferase, EC 2.4.2.3
   Ribose 1-phosphate + 5-FU -> 5-Fluorouridine + Phosphate  (cytosol)
   Genes: ccm:Ccan_19670

2. ATP:5-fluorouridine 5'-phosphotransferase, EC 2.7.1.48
   ATP + 5-Fluorouridine <-> 5-Fluorouridine monophosphate + ADP + H+  (cytosol)
   Genes: ccm:Ccan_09630

3. 5'-deoxy-5-fluorocytidine aminohydrolase, EC 3.5.4.5
   5'-Deoxy-5-fluorocytidine + H2O + H+ <-> Doxifluridine + NH3  (cytosol)
   Genes: dau:Daud_2046 or ccm:Ccan_17660

4. ATP:5-fluorodeoxyuridine 5'-phosphotransferase, EC 2.7.1.21
   Floxuridine + ATP <-> 5-Fluorodeoxyuridine monophosphate + ADP + H+  (cytosol)
   Genes: ccm:Ccan_20530

5. 6-thioinosine 5'-monophosphate:NAD+ oxidoreductase, EC 1.1.1.205
   6-Thioinosine 5'-monophosphate + H2O + NAD <-> 6-Thioxanthine 5'-monophosphate + NADH + H+  (cytosol)
   Genes: ccm:Ccan_15300

6. 6-Thioxanthine 5'-Monophosphate:L-Glutamine Amido-Ligase (Amp-Forming), EC 6.3.5.2
   6-Thioxanthine 5'-monophosphate + H2O + ATP + L-Glutamine <-> 6-Thioguanosine monophosphate + PPi + AMP + L-Glutamate + 3 H+  (cytosol)
   Genes: ccm:Ccan_06780

Subsystem: Drug metabolism - other enzymes